# 2-Oxocarboxylic acid metabolism - Penaeus vannamei (Pacific white shrimp)
KEGG pathway pvm01210
Organism: Penaeus vannamei (Pacific white shrimp) (Eukaryotes > Animals > other Arthropods > Crustaceans)
Genes are placed on KEGG's reference pathway by orthology. The organism may not use every step.
Class: Pathway map

2-Oxocarboxylic acids, also called 2-oxo acids and alpha-keto acids, are the most elementary set of metabolites that includes pyruvate (2-oxopropanoate), 2-oxobutanoate, oxaloacetate (2-oxosuccinate) and 2-oxoglutarate. This diagram illustrates the architecture of chain extension and modification reaction modules for 2-oxocarboxylic acids. The chain extension module RM001 is a tricarboxylic pathway where acetyl-CoA derived carbon is used to extend the chain length by one. The chain modification modules RM002 (including RM032) and RM033, together with a reductive amination step (RC00006 or RC00036), generate basic and branched-chain amino acids, respectively. The modification module RM030 is used in the biosynthesis of glucosinolates, a class of plant secondary metabolites, for conversion to oxime followed by addition of thio-glucose moiety. Furthermore, the chain extension from 2-oxoadipate to 2-oxosuberate is followed by coenzyme B biosynthesis in methonogenic archaea.

Citrate cycle, first carbon oxidation, oxaloacetate => 2-oxoglutarate (module M00010, complete in this genome)
1) Oxaloacetate + Acetyl-CoA => Citrate. Citrate + CoA <=> Acetyl-CoA + H2O + Oxaloacetate (R00351, EC 2.3.3.1). Catalysed by citrate synthase: kdn (113815228).
2) Citrate => Isocitrate. Citrate <=> cis-Aconitate + H2O (R01325, EC 4.2.1.3). Catalysed by aconitate hydratase: 113810130, 113810853. Then: Isocitrate <=> cis-Aconitate + H2O (R01900, EC 4.2.1.3). Catalysed by aconitate hydratase: 113810130, 113810853. Alternatively: Citrate <=> Isocitrate (R01324, EC 4.2.1.3). Catalysed by aconitate hydratase: 113810130, 113810853.
3) Isocitrate => 2-Oxoglutarate. Isocitrate + NADP+ <=> Oxalosuccinate + NADPH + H+ (R01899, EC 1.1.1.42). Catalysed by isocitrate dehydrogenase: 113811885, Idh (113830388). Then: Oxalosuccinate <=> 2-Oxoglutarate + CO2 (R00268, EC 1.1.1.42). Catalysed by isocitrate dehydrogenase: 113811885, Idh. Alternatively: Isocitrate + NADP+ <=> 2-Oxoglutarate + CO2 + NADPH + H+ (R00267, EC 1.1.1.42). Catalysed by isocitrate dehydrogenase: 113811885, Idh. Alternatively: Isocitrate + NAD+ <=> 2-Oxoglutarate + CO2 + NADH + H+ (R00709, EC 1.1.1.41). Catalysed by isocitrate dehydrogenase (NAD+): Idh3b (113803333), Idh3a (113807827).

Further reactions
  3-Methyl-2-oxobutanoic acid <=> L-Valine. L-Valine + 2-Oxoglutarate <=> 3-Methyl-2-oxobutanoic acid + L-Glutamate (R01214, EC 2.6.1.42). Catalysed by branched-chain amino acid aminotransferase: Bcat (113821444).
  (S)-3-Methyl-2-oxopentanoic acid <=> L-Isoleucine. L-Isoleucine + 2-Oxoglutarate <=> (S)-3-Methyl-2-oxopentanoic acid + L-Glutamate (R02199, EC 2.6.1.42). Catalysed by branched-chain amino acid aminotransferase: Bcat.
  N-Acetylornithine => L-Ornithine. N-Acetylornithine + H2O <=> Acetate + L-Ornithine (R00669, EC 3.5.1.14). Catalysed by aminoacylase: 113810372, 113813709.
  2-Oxoglutarate <=> L-Glutamate. L-Alanine + 2-Oxoglutarate <=> Pyruvate + L-Glutamate (R00258, EC 2.6.1.2). Catalysed by alanine transaminase: 113813081, 138865060.
  Links 2-Oxoglutarate + L-Phenylalanine and L-Glutamate + Phenylpyruvate. L-Phenylalanine + 2-Oxoglutarate <=> Phenylpyruvate + L-Glutamate (R00694, EC 2.6.1.1). Catalysed by aspartate aminotransferase, cytoplasmic: Got1 (113830463); aspartate aminotransferase, mitochondrial: Got2 (113812988).
  Links 2-Oxoglutarate + L-Tyrosine and L-Glutamate + 3-(4-Hydroxyphenyl)pyruvate. L-Tyrosine + 2-Oxoglutarate <=> 3-(4-Hydroxyphenyl)pyruvate + L-Glutamate (R00734, EC 2.6.1.1). Catalysed by aspartate aminotransferase, cytoplasmic: Got1; aspartate aminotransferase, mitochondrial: Got2.
  2-Oxoglutarate => Succinyl-CoA. 2-Oxoglutarate + CoA + NAD+ <=> Succinyl-CoA + CO2 + NADH + H+ (R08549, EC 1.2.1.105). Catalysed by 2-oxoglutarate dehydrogenase E1 component: Ogdh (113812483); dihydrolipoyl dehydrogenase: 113821421, 113826467; 2-oxoglutarate dehydrogenase E2 component (dihydrolipoamide succinyltransferase): 113802091.
  2-Oxoadipate => Glutaryl-CoA. 2-Oxoadipate + CoA + NAD+ <=> Glutaryl-CoA + CO2 + NADH + H+ (R01933, EC 1.2.1.-). Catalysed by dihydrolipoyl dehydrogenase: 113821421, 113826467; 2-oxoglutarate dehydrogenase E2 component (dihydrolipoamide succinyltransferase): 113802091; 2-oxoadipate dehydrogenase E1 component: 113818707.
  2-Oxoadipate <=> L-2-Aminoadipate. L-2-Aminoadipate + 2-Oxoglutarate <=> 2-Oxoadipate + L-Glutamate (R01939, EC 2.6.1.39). Catalysed by kynurenine/2-aminoadipate aminotransferase: 113800811, 113800812, 113820252, 113823461, 113823465, 113824173, 138864557.
  Pyruvate => Acetyl-CoA. Pyruvate + CoA + NAD+ <=> Acetyl-CoA + CO2 + NADH + H+ (R00209, EC 1.2.1.104). Catalysed by pyruvate dehydrogenase E1 component subunit alpha: 113806262, 113818169; pyruvate dehydrogenase E1 component subunit beta: Pdhb (113817644); dihydrolipoyl dehydrogenase: 113821421, 113826467; pyruvate dehydrogenase E2 component (dihydrolipoyllysine-residue acetyltransferase): muc (113817380).
  3-Methyl-2-oxobutanoic acid => 2-Methylpropanoyl-CoA. 3-Methyl-2-oxobutanoic acid + CoA + NAD+ <=> 2-Methylpropanoyl-CoA + CO2 + NADH + H+ (R01210, EC 1.2.1.25). Catalysed by 2-oxoisovalerate dehydrogenase E1 component subunit alpha: BckdhA (113829155); 2-oxoisovalerate dehydrogenase E1 component subunit beta: BckdhB (113826872); dihydrolipoyl dehydrogenase: 113821421, 113826467; 2-oxoisovalerate dehydrogenase E2 component (dihydrolipoyl transacylase): Dbct (113825929).
  2-Oxobutanoate <=> (S)-2-Aminobutanoate. (S)-2-Aminobutanoate + 2-Oxoglutarate <=> 2-Oxobutanoate + L-Glutamate (R10991, EC 2.6.1.42). Catalysed by branched-chain amino acid aminotransferase: Bcat.
  2-Oxobutanoate <=> (S)-2-Aminobutanoate. L-Alanine + 2-Oxobutanoate <=> Pyruvate + (S)-2-Aminobutanoate (R10992, EC 2.6.1.44). Catalysed by alanine-glyoxylate transaminase / (R)-3-amino-2-methylpropionate-pyruvate transaminase: 113819666.
  (S)-3-Methyl-2-oxopentanoic acid => (S)-2-Methylbutanoyl-CoA. (S)-3-Methyl-2-oxopentanoic acid + CoA + NAD+ <=> (S)-2-Methylbutanoyl-CoA + CO2 + NADH + H+ (R03171, EC 1.2.1.25). Catalysed by 2-oxoisovalerate dehydrogenase E1 component subunit alpha: BckdhA; 2-oxoisovalerate dehydrogenase E1 component subunit beta: BckdhB; dihydrolipoyl dehydrogenase: 113821421, 113826467; 2-oxoisovalerate dehydrogenase E2 component (dihydrolipoyl transacylase): Dbct.
  Oxaloacetate <=> L-Aspartate. L-Aspartate + 2-Oxoglutarate <=> Oxaloacetate + L-Glutamate (R00355, EC 2.6.1.1). Catalysed by aspartate aminotransferase, cytoplasmic: Got1; aspartate aminotransferase, mitochondrial: Got2.
  4-Methyl-2-oxopentanoate <=> L-Leucine. L-Leucine + 2-Oxoglutarate <=> 4-Methyl-2-oxopentanoate + L-Glutamate (R01090, EC 2.6.1.42). Catalysed by branched-chain amino acid aminotransferase: Bcat.
  4-Methyl-2-oxopentanoate => 3-Methylbutanoyl-CoA. 4-Methyl-2-oxopentanoate + CoA + NAD+ <=> 3-Methylbutanoyl-CoA + CO2 + NADH + H+ (R01651, EC 1.2.1.25). Catalysed by 2-oxoisovalerate dehydrogenase E1 component subunit alpha: BckdhA; 2-oxoisovalerate dehydrogenase E1 component subunit beta: BckdhB; dihydrolipoyl dehydrogenase: 113821421, 113826467; 2-oxoisovalerate dehydrogenase E2 component (dihydrolipoyl transacylase): Dbct.
  L-Alanine <=> Pyruvate. L-Alanine + Glyoxylate <=> Pyruvate + Glycine (R00369, EC 2.6.1.44). Catalysed by alanine-glyoxylate transaminase / (R)-3-amino-2-methylpropionate-pyruvate transaminase: 113819666; alanine-glyoxylate transaminase / serine-glyoxylate transaminase / serine-pyruvate transaminase: Agxt (113818834).
  Links 2-Oxo-5-methylthiopentanoic acid and Homomethionine. 2-Oxo-5-methylthiopentanoic acid + L-Amino acid <=> Homomethionine + 2-Oxo acid (R08622, EC 2.6.1.-). Catalysed by branched-chain amino acid aminotransferase: Bcat.
  Links 2-Oxo-6-methylthiohexanoic acid and Dihomomethionine. 2-Oxo-6-methylthiohexanoic acid + L-Amino acid <=> Dihomomethionine + 2-Oxo acid (R08626, EC 2.6.1.-). Catalysed by branched-chain amino acid aminotransferase: Bcat.

Modules complete in this genome
  Lysine degradation, lysine => saccharopine => acetoacetyl-CoA (M00032)
  Citrate cycle, first carbon oxidation, oxaloacetate => 2-oxoglutarate (M00010)
  Citrate cycle, second carbon oxidation, 2-oxoglutarate => oxaloacetate (M00011)
  Pyruvate oxidation, pyruvate => acetyl-CoA (M00307)

Related pathways
  Citrate cycle (TCA cycle); Arginine biosynthesis; Alanine, aspartate and glutamate metabolism; Glycine, serine and threonine metabolism; Cysteine and methionine metabolism; Valine, leucine and isoleucine biosynthesis; Lysine biosynthesis; Lysine degradation; Pyruvate metabolism; Propanoate metabolism
